Pathway: Biosynthesis of cofactors - Fretibacter rubidus
KEGG pathway frb01240
Organism: Fretibacter rubidus (Prokaryotes > Bacteria > Alphaproteobacteria > Fretibacter)
Derived from the reference map by orthology, which does not show that the pathway is active here.
Only part of this genome's gene assignments is listed here.
Class: Pathway map

Lipoic acid biosynthesis, plants and bacteria, octanoyl-ACP => dihydrolipoyl-E2/H (module M00881, complete in this genome)
1. Octanoyl-[acp] => [Lipoyl-carrier protein E2]-N6-octanoyl-L-lysine. Octanoyl-[acp] + Lipoyl-carrier protein E2 <=> [Lipoyl-carrier protein E2]-N6-octanoyl-L-lysine + Acyl-carrier protein (R12427, EC 2.3.1.181). Catalysed by lipoyl(octanoyl) transferase: lipB (AB6B37_00600).
2. [Lipoyl-carrier protein E2]-N6-octanoyl-L-lysine => Enzyme N6-(dihydrolipoyl)lysine. [Lipoyl-carrier protein E2]-N6-octanoyl-L-lysine + [Fe-S] cluster scaffold protein carrying a [4Fe-4S]2+ cluster + 2 S-Adenosyl-L-methionine + 2 Reduced [2Fe-2S] ferredoxin + 8 H+ <=> Enzyme N6-(dihydrolipoyl)lysine + [Fe-S] cluster scaffold protein + 2 Hydrogen sulfide + 4 Fe2+ + 2 L-Methionine + 2 5'-Deoxyadenosine + 2 Oxidized [2Fe-2S] ferredoxin (R12423, EC 2.8.1.8). Catalysed by lipoyl synthase: lipA (AB6B37_04835).
3. From the substrate of step 1: Octanoyl-[acp] => [Glycine cleavage system H]-N6-octanoyl-L-lysine. Octanoyl-[acp] + Glycine cleavage system H <=> [Glycine cleavage system H]-N6-octanoyl-L-lysine + Acyl-carrier protein (R12428, EC 2.3.1.181). Catalysed by lipoyl(octanoyl) transferase: lipB.
4. [Glycine cleavage system H]-N6-octanoyl-L-lysine => Dihydrolipoylprotein. [Glycine cleavage system H]-N6-octanoyl-L-lysine + [Fe-S] cluster scaffold protein carrying a [4Fe-4S]2+ cluster + 2 S-Adenosyl-L-methionine + 2 Reduced [2Fe-2S] ferredoxin + 8 H+ <=> Dihydrolipoylprotein + [Fe-S] cluster scaffold protein + 2 Hydrogen sulfide + 4 Fe2+ + 2 L-Methionine + 2 5'-Deoxyadenosine + 2 Oxidized [2Fe-2S] ferredoxin (R12424, EC 2.8.1.8). Catalysed by lipoyl synthase: lipA.

Pantothenate biosynthesis, valine/L-aspartate => pantothenate (module M00119, complete in this genome)
1. L-Valine <=> 3-Methyl-2-oxobutanoic acid. Reaction R01214.
2. 3-Methyl-2-oxobutanoic acid => 2-Dehydropantoate. 5,10-Methylenetetrahydrofolate + 3-Methyl-2-oxobutanoic acid + H2O <=> Tetrahydrofolate + 2-Dehydropantoate (R01226, EC 2.1.2.11). Catalysed by 3-methyl-2-oxobutanoate hydroxymethyltransferase: panB (AB6B37_01275).
3. 2-Dehydropantoate => (R)-Pantoate. Reaction R02472.
4. New starting compound: L-Aspartate => beta-Alanine. L-Aspartate <=> beta-Alanine + CO2 (R00489, EC 4.1.1.11). Catalysed by aspartate 1-decarboxylase: panD (AB6B37_06260).
5. (R)-Pantoate + beta-Alanine => Pantothenate. ATP + (R)-Pantoate + beta-Alanine <=> AMP + Diphosphate + Pantothenate (R02473, EC 6.3.2.1). Catalysed by pantoate--beta-alanine ligase: panC (AB6B37_11930).

Adenine ribonucleotide biosynthesis, IMP => ADP,ATP (module M00049, complete in this genome)
1. IMP => N6-(1,2-Dicarboxyethyl)-AMP. Reaction R01135.
2. N6-(1,2-Dicarboxyethyl)-AMP => AMP. N6-(1,2-Dicarboxyethyl)-AMP <=> Fumarate + AMP (R01083, EC 4.3.2.2). Catalysed by adenylosuccinate lyase: purB (AB6B37_05465).
3. AMP => ADP. Reaction R00127 or R00333.
4. ADP => ATP. ATP + NDP <=> ADP + Nucleoside triphosphate (R00331, EC 2.7.4.6). Catalysed by nucleoside-diphosphate kinase: ndk (AB6B37_05085).

Heme biosynthesis, plants and bacteria, glutamate => heme (module M00121, partly present)
1. L-Glutamate => L-Glutamyl-tRNA(Glu). tRNA(Glu) + L-Glutamate + ATP <=> L-Glutamyl-tRNA(Glu) + Diphosphate + AMP (R05578, EC 6.1.1.17). Catalysed by glutamyl-tRNA synthetase: gltX (AB6B37_06065), gltX (AB6B37_06180).
2. L-Glutamyl-tRNA(Glu) => (S)-4-Amino-5-oxopentanoate. Reaction R04109.
3. (S)-4-Amino-5-oxopentanoate => 5-Aminolevulinate. Reaction R02272.
4. 5-Aminolevulinate => Porphobilinogen. 2 5-Aminolevulinate <=> Porphobilinogen + 2 H2O (R00036, EC 4.2.1.24). Catalysed by porphobilinogen synthase: hemB (AB6B37_06230).
5. Porphobilinogen => Hydroxymethylbilane. 4 Porphobilinogen + H2O <=> Hydroxymethylbilane + 4 Ammonia (R00084, EC 2.5.1.61). Catalysed by hydroxymethylbilane synthase: hemC (AB6B37_15740).
6. Hydroxymethylbilane => Uroporphyrinogen III. Reaction R03165.
7. Uroporphyrinogen III => Coproporphyrinogen III. Uroporphyrinogen III <=> Coproporphyrinogen III + 4 CO2 (R03197, EC 4.1.1.37). Catalysed by uroporphyrinogen decarboxylase: hemE (AB6B37_14565).
8. Coproporphyrinogen III => Protoporphyrinogen IX. Coproporphyrinogen III + Oxygen <=> Protoporphyrinogen IX + 2 CO2 + 2 H2O (R03220, EC 1.3.3.3). Catalysed by coproporphyrinogen III oxidase: hemF (AB6B37_01730). Alternatively: Coproporphyrinogen III + 2 S-Adenosyl-L-methionine <=> Protoporphyrinogen IX + 2 CO2 + 2 L-Methionine + 2 5'-Deoxyadenosine (R06895, EC 1.3.98.3). Catalysed by oxygen-independent coproporphyrinogen III oxidase: hemN (AB6B37_10295).
9. Protoporphyrinogen IX => Protoporphyrin. Protoporphyrinogen IX + 3 Acceptor <=> Protoporphyrin + 3 Reduced acceptor (R12605, EC 1.3.99.-). Catalysed by protoporphyrinogen IX oxidase: hemJ (AB6B37_14560).
10. Protoporphyrin => Heme. Protoporphyrin + Fe2+ <=> Heme + 2 H+ (R00310, EC 4.98.1.1). Catalysed by protoporphyrin/coproporphyrin ferrochelatase: hemH (AB6B37_09380).

Siroheme biosynthesis, glutamyl-tRNA => siroheme (module M00846, partly present)
1. L-Glutamyl-tRNA(Glu) => (S)-4-Amino-5-oxopentanoate. Reaction R04109.
2. (S)-4-Amino-5-oxopentanoate => 5-Aminolevulinate. Reaction R02272.
3. 5-Aminolevulinate => Porphobilinogen. Reaction R00036 (hemB), as in step 4 of module M00121.
4. Porphobilinogen => Hydroxymethylbilane. Reaction R00084 (hemC), as in step 5 of module M00121.
5. Hydroxymethylbilane => Uroporphyrinogen III. Reaction R03165.
6. Uroporphyrinogen III => Precorrin 2. 2 S-Adenosyl-L-methionine + Uroporphyrinogen III <=> 2 S-Adenosyl-L-homocysteine + Precorrin 2 (R03194, EC 2.1.1.107). Catalysed by uroporphyrin-III C-methyltransferase / precorrin-2 dehydrogenase / sirohydrochlorin ferrochelatase: cysG (AB6B37_06490).
7. Precorrin 2 => Sirohydrochlorin. Precorrin 2 + NAD+ <=> Sirohydrochlorin + NADH + H+ (R03947, EC 1.3.1.76). Catalysed by uroporphyrin-III C-methyltransferase / precorrin-2 dehydrogenase / sirohydrochlorin ferrochelatase: cysG.
8. Sirohydrochlorin => Siroheme. Siroheme + 2 H+ <=> Fe2+ + Sirohydrochlorin (R02864, EC 4.99.1.4). Catalysed by uroporphyrin-III C-methyltransferase / precorrin-2 dehydrogenase / sirohydrochlorin ferrochelatase: cysG.

Pyrimidine ribonucleotide biosynthesis, UMP => UDP/UTP,CDP/CTP (module M00052, partly present)
1. UMP <=> UDP. ATP + UMP <=> ADP + UDP (R00158, EC 2.7.4.22). Catalysed by uridylate kinase: pyrH (AB6B37_05995).
2. UDP <=> UTP. ATP + UDP <=> ADP + UTP (R00156, EC 2.7.4.6). Catalysed by nucleoside-diphosphate kinase: ndk.
3. UTP => CTP. Reaction R00571 or R00573.
4. CTP <=> CDP. ATP + CDP <=> ADP + CTP (R00570, EC 2.7.4.6). Catalysed by nucleoside-diphosphate kinase: ndk.

C1-unit interconversion, prokaryotes (module M00140, partly present)
1. Tetrahydrofolate => 5,10-Methylenetetrahydrofolate. 5,10-Methylenetetrahydrofolate + Glycine + H2O <=> Tetrahydrofolate + L-Serine (R00945, EC 2.1.2.1). Catalysed by glycine hydroxymethyltransferase: glyA (AB6B37_04015).
2. 5,10-Methylenetetrahydrofolate <=> 5,10-Methenyltetrahydrofolate. 5,10-Methylenetetrahydrofolate + NADP+ <=> 5,10-Methenyltetrahydrofolate + NADPH (R01220, EC 1.5.1.5). Catalysed by methylenetetrahydrofolate dehydrogenase (NADP+) / methenyltetrahydrofolate cyclohydrolase: folD (AB6B37_00680).
3. 5,10-Methenyltetrahydrofolate <=> 10-Formyltetrahydrofolate. 5,10-Methenyltetrahydrofolate + H2O <=> 10-Formyltetrahydrofolate + H+ (R01655, EC 3.5.4.9). Catalysed by methylenetetrahydrofolate dehydrogenase (NADP+) / methenyltetrahydrofolate cyclohydrolase: folD.
4. 10-Formyltetrahydrofolate => Tetrahydrofolate. Reaction R00943.

Thiamine biosynthesis, archaea, AIR (+ NAD+) => TMP/TPP (module M00896, partly present)
1. Glycine + NAD+ => ADP-5-ethyl-4-methylthiazole-2-carboxylate. Reaction R12026.
2. ADP-5-ethyl-4-methylthiazole-2-carboxylate => 2-(2-Carboxy-4-methylthiazol-5-yl)ethyl phosphate. Reaction R10711.
3. New starting compound: Aminoimidazole ribotide => 4-Amino-2-methyl-5-(phosphooxymethyl)pyrimidine. Aminoimidazole ribotide + S-Adenosyl-L-methionine <=> 4-Amino-2-methyl-5-(phosphooxymethyl)pyrimidine + 5'-Deoxyadenosine + L-Methionine + Formate + CO (R03472, EC 4.1.99.17). Catalysed by phosphomethylpyrimidine synthase: thiC (AB6B37_09940).
4. 4-Amino-2-methyl-5-(phosphooxymethyl)pyrimidine => 4-Amino-5-hydroxymethyl-2-methylpyrimidine diphosphate. ATP + 4-Amino-2-methyl-5-(phosphooxymethyl)pyrimidine <=> ADP + 4-Amino-5-hydroxymethyl-2-methylpyrimidine diphosphate (R04509, EC 2.7.4.7). Catalysed by hydroxymethylpyrimidine/phosphomethylpyrimidine kinase: thiD (AB6B37_10090).
5. 4-Amino-5-hydroxymethyl-2-methylpyrimidine diphosphate + 2-(2-Carboxy-4-methylthiazol-5-yl)ethyl phosphate => Thiamin monophosphate. Reaction R10712.
6. Thiamin monophosphate => Thiamin diphosphate. ATP + Thiamin monophosphate <=> ADP + Thiamin diphosphate (R00617, EC 2.7.4.16). Catalysed by thiamine-monophosphate kinase: thiL (AB6B37_04060).

Further reactions
* Hydrogenobyrinate a,c diamide => Cob(II)yrinate a,c diamide. Hydrogenobyrinate a,c diamide + Cobalt ion + ATP + H2O <=> Cob(II)yrinate a,c diamide + Orthophosphate + ADP + H+ (R05227, EC 6.6.1.2). Catalysed by cobaltochelatase CobS: cobS (AB6B37_13910); cobaltochelatase CobT: cobT (AB6B37_13915).
* Malonyl-[acp] methyl ester => 3-Ketoglutaryl-[acp] methyl ester. Malonyl-[acp] methyl ester + Malonyl-[acyl-carrier protein] <=> 3-Ketoglutaryl-[acp] methyl ester + CO2 + Acyl-carrier protein (R10115, EC 2.3.1.179, 2.3.1.41). Catalysed by 3-oxoacyl-[acyl-carrier-protein] synthase I: fabB (AB6B37_00495); 3-oxoacyl-[acyl-carrier-protein] synthase II: fabF (AB6B37_05335).
* 3-Hydroxyglutaryl-[acp] methyl ester => Enoylglutaryl-[acp] methyl ester. 3-Hydroxyglutaryl-[acp] methyl ester <=> Enoylglutaryl-[acp] methyl ester + H2O (R10117, EC 4.2.1.59). Catalysed by 3-hydroxyacyl-[acyl-carrier-protein] dehydratase: fabZ (AB6B37_06040).
* Glutaryl-[acp] methyl ester => 3-Ketopimeloyl-[acp] methyl ester. Glutaryl-[acp] methyl ester + Malonyl-[acyl-carrier protein] <=> 3-Ketopimeloyl-[acp] methyl ester + CO2 + Acyl-carrier protein (R10119, EC 2.3.1.179, 2.3.1.41). Catalysed by 3-oxoacyl-[acyl-carrier-protein] synthase I: fabB; 3-oxoacyl-[acyl-carrier-protein] synthase II: fabF.
* 3-Hydroxypimeloyl-[acp] methyl ester => Enoylpimeloyl-[acp] methyl ester. 3-Hydroxypimeloyl-[acp] methyl ester <=> Enoylpimeloyl-[acp] methyl ester + H2O (R10121, EC 4.2.1.59). Catalysed by 3-hydroxyacyl-[acyl-carrier-protein] dehydratase: fabZ.
* GTP => 2,5-Diamino-6-(5-phospho-D-ribosylamino)pyrimidin-4(3H)-one. GTP + 4 H2O <=> Formate + 2,5-Diamino-6-(5-phospho-D-ribosylamino)pyrimidin-4(3H)-one + 2 Orthophosphate (R00425, EC 3.5.4.25). Catalysed by 3,4-dihydroxy 2-butanone 4-phosphate synthase / GTP cyclohydrolase II: ribB (AB6B37_04045).
* D-Ribulose 5-phosphate => L-3,4-Dihydroxybutan-2-one 4-phosphate. D-Ribulose 5-phosphate <=> L-3,4-Dihydroxybutan-2-one 4-phosphate + Formate (R07281, EC 4.1.99.12). Catalysed by 3,4-dihydroxy 2-butanone 4-phosphate synthase / GTP cyclohydrolase II: ribB.
* Demethylmenaquinol => Menaquinol. Demethylmenaquinol + S-Adenosyl-L-methionine <=> Menaquinol + S-Adenosyl-L-homocysteine (R09736, EC 2.1.1.163). Catalysed by demethylmenaquinone methyltransferase / 2-methoxy-6-polyprenyl-1,4-benzoquinol methylase: ubiE (AB6B37_15860).
* 4-Hydroxybenzoate + all-trans-Polyprenyl diphosphate => 4-Hydroxy-3-polyprenylbenzoate. all-trans-Polyprenyl diphosphate + 4-Hydroxybenzoate <=> 4-Hydroxy-3-polyprenylbenzoate + Diphosphate (R05000, EC 2.5.1.39). Catalysed by 4-hydroxybenzoate polyprenyltransferase: ubiA (AB6B37_11825).
* 2-Polyprenyl-6-hydroxyphenol => 2-Polyprenyl-6-methoxyphenol. 2-Polyprenyl-6-hydroxyphenol + S-Adenosyl-L-methionine <=> 2-Polyprenyl-6-methoxyphenol + S-Adenosyl-L-homocysteine (R08769, EC 2.1.1.222). Catalysed by 2-polyprenyl-6-hydroxyphenyl methylase / 3-demethylubiquinone-9 3-methyltransferase: ubiG (AB6B37_12965).
* 2-Methoxy-6-all-trans-polyprenyl-1,4-benzoquinol => 5-Methoxy-2-methyl-3-(all-trans-polyprenyl)benzene-1,4-diol. S-Adenosyl-L-methionine + 2-Methoxy-6-all-trans-polyprenyl-1,4-benzoquinol <=> S-Adenosyl-L-homocysteine + 5-Methoxy-2-methyl-3-(all-trans-polyprenyl)benzene-1,4-diol (R09737, EC 2.1.1.201). Catalysed by demethylmenaquinone methyltransferase / 2-methoxy-6-polyprenyl-1,4-benzoquinol methylase: ubiE.
* 3-Demethylubiquinol => Ubiquinol. S-Adenosyl-L-methionine + 3-Demethylubiquinol <=> S-Adenosyl-L-homocysteine + Ubiquinol (R12657, EC 2.1.1.64). Catalysed by 2-polyprenyl-6-hydroxyphenyl methylase / 3-demethylubiquinone-9 3-methyltransferase: ubiG.
* Dimethylbenzimidazole => N1-(5-Phospho-alpha-D-ribosyl)-5,6-dimethylbenzimidazole. Nicotinate D-ribonucleotide + Dimethylbenzimidazole <=> Nicotinate + N1-(5-Phospho-alpha-D-ribosyl)-5,6-dimethylbenzimidazole + H+ (R04148, EC 2.4.2.21). Catalysed by nicotinate-nucleotide--dimethylbenzimidazole phosphoribosyltransferase: AB6B37_07670.
* Coproporphyrin III => Fe-coproporphyrin III. Fe-coproporphyrin III + 2 H+ <=> Coproporphyrin III + Fe2+ (R11329, EC 4.99.1.9). Catalysed by protoporphyrin/coproporphyrin ferrochelatase: hemH.
* L-Tryptophan => L-Formylkynurenine. L-Tryptophan + Oxygen <=> L-Formylkynurenine (R00678, EC 1.13.11.11). Catalysed by tryptophan 2,3-dioxygenase: kynA (AB6B37_12960).
* Quinolinate => Nicotinate D-ribonucleotide. Nicotinate D-ribonucleotide + Diphosphate + CO2 <=> Quinolinate + 5-Phospho-alpha-D-ribose 1-diphosphate (R03348, EC 2.4.2.19). Catalysed by nicotinate-nucleotide pyrophosphorylase (carboxylating): nadC (AB6B37_00780).
* Glycine => 5-Aminolevulinate. Succinyl-CoA + Glycine <=> 5-Aminolevulinate + CoA + CO2 (R00830, EC 2.3.1.37). Catalysed by 5-aminolevulinate synthase: hemA (AB6B37_06235), hemA (AB6B37_10285).
* 7,8-Dihydroneopterin => 6-(Hydroxymethyl)-7,8-dihydropterin. 7,8-Dihydroneopterin <=> Glycolaldehyde + 6-(Hydroxymethyl)-7,8-dihydropterin (R03504, EC 4.1.2.25). Catalysed by 7,8-dihydroneopterin aldolase/epimerase/oxygenase: folB (AB6B37_02640).
* 6-(Hydroxymethyl)-7,8-dihydropterin => Dihydropteroate. 6-(Hydroxymethyl)-7,8-dihydropterin + 4-Aminobenzoate <=> Dihydropteroate + H2O (R03066, EC 2.5.1.15). Catalysed by dihydropteroate synthase: folP (AB6B37_10095).
* 6-Hydroxymethyl-7,8-dihydropterin diphosphate => Dihydropteroate. 6-Hydroxymethyl-7,8-dihydropterin diphosphate + 4-Aminobenzoate <=> Diphosphate + Dihydropteroate (R03067, EC 2.5.1.15). Catalysed by dihydropteroate synthase: folP.
* D-Glucose 1-phosphate => UDP-glucose. UTP + D-Glucose 1-phosphate <=> Diphosphate + UDP-glucose (R00289, EC 2.7.7.9). Catalysed by UTP--glucose-1-phosphate uridylyltransferase: galU (AB6B37_01790).
* O-Phospho-4-hydroxy-L-threonine => 2-Amino-3-oxo-4-phosphonooxybutyrate. O-Phospho-4-hydroxy-L-threonine + NAD+ <=> 2-Amino-3-oxo-4-phosphonooxybutyrate + NADH + H+ (R05681, EC 1.1.1.262). Catalysed by 4-hydroxythreonine-4-phosphate dehydrogenase: pdxA (AB6B37_05360).
* 2-Amino-3-oxo-4-phosphonooxybutyrate => 3-Amino-2-oxopropyl phosphate. 2-Amino-3-oxo-4-phosphonooxybutyrate <=> 3-Amino-2-oxopropyl phosphate + CO2 (R07406, EC 1.1.1.262). Catalysed by 4-hydroxythreonine-4-phosphate dehydrogenase: pdxA.
* Pyridoxine phosphate => Pyridoxal phosphate. Pyridoxine phosphate + Oxygen <=> Hydrogen peroxide + Pyridoxal phosphate (R00278, EC 1.4.3.5). Catalysed by pyridoxamine 5'-phosphate oxidase: pdxH (AB6B37_03430).
* Pantetheine 4'-phosphate => Dephospho-CoA. ATP + Pantetheine 4'-phosphate <=> Diphosphate + Dephospho-CoA (R03035, EC 2.7.7.3). Catalysed by pantetheine-phosphate adenylyltransferase: coaD (AB6B37_09210).
* L-Glutamine => Carbamoyl phosphate. 2 ATP + L-Glutamine + HCO3- + H2O <=> 2 ADP + Orthophosphate + L-Glutamate + Carbamoyl phosphate (R00575, EC 6.3.5.5). Catalysed by carbamoyl-phosphate synthase large subunit: carB (AB6B37_08950); carbamoyl-phosphate synthase small subunit: carA (AB6B37_08915).
* Carbamoyl phosphate => N-Carbamoyl-L-aspartate. Carbamoyl phosphate + L-Aspartate <=> Orthophosphate + N-Carbamoyl-L-aspartate (R01397, EC 2.1.3.2). Catalysed by aspartate carbamoyltransferase catalytic subunit: AB6B37_11725.
* N-Carbamoyl-L-aspartate => (S)-Dihydroorotate. (S)-Dihydroorotate + H2O <=> N-Carbamoyl-L-aspartate (R01993, EC 3.5.2.3). Catalysed by dihydroorotase: pyrC (AB6B37_00835), pyrC (AB6B37_11730).
* Orotate + 5-Phospho-alpha-D-ribose 1-diphosphate => Orotidine 5'-phosphate. Orotidine 5'-phosphate + Diphosphate <=> Orotate + 5-Phospho-alpha-D-ribose 1-diphosphate (R01870, EC 2.4.2.10). Catalysed by orotate phosphoribosyltransferase: pyrE (AB6B37_07545).
* Orotidine 5'-phosphate => UMP. Orotidine 5'-phosphate <=> UMP + CO2 (R00965, EC 4.1.1.23). Catalysed by orotidine-5'-phosphate decarboxylase: pyrF (AB6B37_12450).
* Iminoaspartate => Quinolinate. Quinolinate + 2 H2O + Orthophosphate <=> Iminoaspartate + Glycerone phosphate (R04292, EC 2.5.1.72). Catalysed by quinolinate synthase: nadA (AB6B37_00800).
* Dephospho-CoA => CoA. ATP + Dephospho-CoA <=> ADP + CoA (R00130, EC 2.7.1.24). Catalysed by dephospho-CoA kinase: coaE (AB6B37_14585).
* GTP => (8S)-3',8-Cyclo-7,8-dihydroguanosine 5'-triphosphate. GTP + S-Adenosyl-L-methionine + Reduced acceptor <=> (8S)-3',8-Cyclo-7,8-dihydroguanosine 5'-triphosphate + 5'-Deoxyadenosine + L-Methionine + Acceptor (R09394, EC 4.1.99.22). Catalysed by GTP 3',8-cyclase: moaA (AB6B37_05245).
* (8S)-3',8-Cyclo-7,8-dihydroguanosine 5'-triphosphate => Precursor Z. (8S)-3',8-Cyclo-7,8-dihydroguanosine 5'-triphosphate + H2O <=> Precursor Z + Diphosphate (R11372, EC 4.6.1.17). Catalysed by cyclic pyranopterin monophosphate synthase: moaC (AB6B37_10865).
* Molybdopterin => Adenylated molybdopterin. ATP + Molybdopterin <=> Diphosphate + Adenylated molybdopterin (R09726, EC 2.7.7.75). Catalysed by molybdopterin adenylyltransferase: moaB (AB6B37_10860).
* gamma-L-Glutamyl-L-cysteine => Glutathione. ATP + gamma-L-Glutamyl-L-cysteine + Glycine <=> ADP + Orthophosphate + Glutathione (R00497, EC 6.3.2.3). Catalysed by glutathione synthase: gshB (AB6B37_15365).
* Heme => Heme O. Heme + H2O + trans,trans-Farnesyl diphosphate <=> Heme O + Diphosphate (R07411, EC 2.5.1.141). Catalysed by heme o synthase: cyoE (AB6B37_04365).
* GTP => 7,8-Dihydroneopterin 3'-triphosphate. GTP + H2O <=> 7,8-Dihydroneopterin 3'-triphosphate + Formate (R00424, EC 3.5.4.16). Catalysed by GTP cyclohydrolase IA: folE (AB6B37_04610), folE (AB6B37_06370).
* 4-Amino-5-hydroxymethyl-2-methylpyrimidine => 4-Amino-2-methyl-5-(phosphooxymethyl)pyrimidine. ATP + 4-Amino-5-hydroxymethyl-2-methylpyrimidine <=> ADP + 4-Amino-2-methyl-5-(phosphooxymethyl)pyrimidine (R03471, EC 2.7.1.49). Catalysed by hydroxymethylpyrimidine/phosphomethylpyrimidine kinase: thiD.
* Enzyme N6-(dihydrolipoyl)lysine <=> Enzyme N6-(lipoyl)lysine. Enzyme N6-(dihydrolipoyl)lysine + NAD+ <=> Enzyme N6-(lipoyl)lysine + NADH + H+ (R07618, EC 1.8.1.4). Catalysed by dihydrolipoyl dehydrogenase: lpdA (AB6B37_00200), lpdA (AB6B37_04825).
* L-Methionine => S-Adenosyl-L-methionine. Orthophosphate + Diphosphate + S-Adenosyl-L-methionine <=> ATP + L-Methionine + H2O (R00177, EC 2.5.1.6). Catalysed by S-adenosylmethionine synthetase: metK (AB6B37_01715).

Other genes on the map
* folK (AB6B37_06150): 2-amino-4-hydroxy-6-hydroxymethyldihydropteridine diphosphokinase [K00950; EC 2.7.6.3]

Modules complete in this genome
* Adenine ribonucleotide biosynthesis, IMP => ADP,ATP (M00049)
* Pantothenate biosynthesis, valine/L-aspartate => pantothenate (M00119)
* Coenzyme A biosynthesis, pantothenate => CoA (M00120)
* Lipoic acid biosynthesis, plants and bacteria, octanoyl-ACP => dihydrolipoyl-E2/H (M00881)
